Organism: Rattus norvegicus
Category: Metabolic

## Summary
A triglyceride (TG, triacylglycerol, TAG, or triacylglyceride) is an ester derived from glycerol and three fatty acids. Triglycerides are the main constituents of body fat in humans and other animals, as well as vegetable fat. They are also present in the blood to enable the bidirectional transference of adipose fat and blood glucose from the liver, and are a major component of human skin oils (Wikipedia). De novo biosynthesis of triglycerides is also known as the phosphatidic acid pathway, and it is mainly associated with the liver and adipose tissue. All membrane-localized enzymes are coloured dark green in the image. First, dihydroxyacetone phosphate (or glycerone phosphate) from glycolysis is used by the cytosolic enzyme glycerol-3-phosphate dehydrogenase [NAD(+)] to synthesize sn-glycerol 3-phosphate. Second, the mitochondrial outer membrane enzyme glycerol-3-phosphate acyltransferase esterifies an acyl-group to the sn-1 position of sn-glycerol 3-phosphate to form 1-acyl-sn-glycerol 3-phosphate (lysophosphatidic acid or LPA). The next three steps are localized to the endoplasmic reticulum membrane. The enzyme 1-acyl-sn-glycerol-3-phosphate acyltransferase converts LPA into phosphatidic acid (1,2-diacyl-sn-glycerol 3-phosphate) by esterifying an acyl-group to the sn-2 position of the glycerol backbone. Next, magnesium-dependent phosphatidate phosphatase catalyzes the conversion of phosphatidic acid into diacylglycerol. Last, the enzyme diacylglycerol O-acyltransferase synthesizes triacylglycerol from diacylglycerol and a fatty acyl-CoA.

## Steps
1. NADH + Dihydroxyacetone phosphate + Hydrogen Ion => NAD + Glycerol 3-phosphate; catalysed by Glycerol-3-phosphate dehydrogenase [NAD(+)], cytoplasmic (Gpd1l)
2. Glycerol 3-phosphate + cis-Vaccenoyl-CoA => Coenzyme A + LPA(18:1(11Z)/0:0); catalysed by Glycerol-3-phosphate acyltransferase 2, mitochondrial (Gpat2)
3. Transport: LPA(18:1(11Z)/0:0) [Mitochondrial Outer Membrane] => LPA(18:1(11Z)/0:0) [Endoplasmic Reticulum Membrane]
4. Arachidonyl-CoA + LPA(18:1(11Z)/0:0) => Coenzyme A + PA(18:1(11Z)/20:4(5Z,8Z,11Z,14Z)); catalysed by 1-acylglycerol-3-phosphate O-acyltransferase 1
5. Water + PA(18:1(11Z)/20:4(5Z,8Z,11Z,14Z)) => DG(18:1(11Z)/20:4(5Z,8Z,11Z,14Z)/0:0) + Phosphate; catalysed by Lipin 2
6. Clupanodonoyl-CoA + DG(18:1(11Z)/20:4(5Z,8Z,11Z,14Z)/0:0) => Coenzyme A + TG(18:1(11Z)/20:4(5Z,8Z,11Z,14Z)/22:5(7Z,10Z,13Z,16Z,19Z)); catalysed by Diacylglycerol O-acyltransferase (Dgat1)

## Linked pathways
Glycolysis via Dihydroxyacetone phosphate

## Proteins
Glycerol-3-phosphate dehydrogenase [NAD(+)] (Gpd1l, D3ZAP9); Glycerol-3-phosphate acyltransferase 2, mitochondrial (Gpat2, D3ZI76); 1-acylglycerol-3-phosphate O-acyltransferase 1; Lipin 2; Diacylglycerol O-acyltransferase 1 (Dgat1, Q9ERM3)

## Metabolites
Arachidonyl-CoA; Clupanodonoyl-CoA; Coenzyme A; DG(18:1(11Z)/20:4(5Z,8Z,11Z,14Z)/0:0); Dihydroxyacetone phosphate; Glycerol 3-phosphate; Hydrogen Ion; LPA(18:1(11Z)/0:0); NAD; NADH; PA(18:1(11Z)/20:4(5Z,8Z,11Z,14Z)); Phosphate; TG(18:1(11Z)/20:4(5Z,8Z,11Z,14Z)/22:5(7Z,10Z,13Z,16Z,19Z)); Water; cis-Vaccenoyl-CoA

Pathway: De Novo Triacylglycerol Biosynthesis TG(18:1(11Z)/20:4(5Z,8Z,11Z,14Z)/22:5(7Z,10Z,13Z,16Z,19Z)) (SMP0090326, PW091346)